Purine metabolism in Bifidobacterium pseudolongum
Subsystem of 1694.0 (lanl/friendlyNets), a genome-scale metabolic model of Bifidobacterium pseudolongum. It holds 53 reactions and 37 genes.
The model file names no subsystems; reactions are grouped by the subsystem or pathway that their identifiers have in BiGG, VMH, KEGG or MetaCyc, so a group may be only a fragment of its pathway.

1. XTP pyrophosphohydrolase, EC 3.6.1.-, 3.6.1.19, 3.6.1.66
   XTP + H2O → XMP + PPi + 2 H+  (cytosol)
   Genes: WP_253611216.1

2. Xanthosine-5'-phosphate:L-glutamine amido-ligase (AMP-forming), EC 6.3.5.2
   H2O + ATP + L-Glutamine + XMP → PPi + AMP + L-Glutamate + 3 H+ + GMP  (cytosol)
   Genes: WP_253610858.1 or WP_253610858.1

3. Guanosine 5'-monophosphate phosphohydrolase, EC 3.1.3.5
   GMP + H2O → Guanosine + Phosphate  (cytosol)
   Genes: WP_129853966.1 or WP_253610754.1

4. Guanosine ribohydrolase, EC 3.2.2.1, 3.2.2.8
   H2O + Guanosine ⇌ D-Ribose + Guanine  (cytosol)
   Genes: WP_253610684.1 or WP_026643901.1

5. Adenosine ribohydrolase, EC 3.2.2.1, 3.2.2.7, 3.2.2.8
   Adenosine + H2O ⇌ D-Ribose + Adenine  (cytosol)
   Genes: WP_129860895.1

6. Xanthosine ribohydrolase, EC 3.2.2.1, 3.2.2.8
   Xanthosine + H2O ⇌ XAN + D-Ribose  (cytosol)
   Genes: WP_253610684.1 or WP_026643901.1

7. Inosine ribohydrolase, EC 3.2.2.1, 3.2.2.2, 3.2.2.8
   H2O + Inosine ⇌ D-Ribose + HYXN  (cytosol)
   Genes: WP_129860895.1 or WP_253610684.1 or WP_026643901.1

8. IMP:diphosphate phospho-D-ribosyltransferase, EC 2.4.2.8
   PRPP + HYXN → IMP + PPi + H+  (cytosol)
   Genes: WP_022858494.1

9. IMP:L-aspartate ligase (GDP-forming), EC 6.3.4.4
   GTP + L-Aspartate + IMP → Phosphate + GDP + 2 H+ + Adenylosuccinate  (cytosol)
   Genes: WP_026643817.1

10. N6-(1,2-dicarboxyethyl)AMP AMP-lyase (fumarate-forming), EC 4.3.2.2
   Adenylosuccinate ⇌ Fumarate + AMP  (cytosol)
   Genes: WP_253611058.1 or WP_253611058.1

11. 1-(5'-Phosphoribosyl)-5-amino-4-(N-succinocarboxamide)-imidazole AMP-lyase, EC 4.3.2.2
   SAICAR ⇌ H+ + Fumarate + AICAR  (cytosol)
   Genes: WP_253611058.1

12. 1-(5'-Phosphoribosyl)-5-amino-4-imidazolecarboxamide:pyrophosphate phosphoribosyltransferase, EC 2.4.2.7
   AICAR + PPi + H+ ⇌ 5-Amino-4-imidazolecarboxyamide + PRPP  (cytosol)
   Genes: WP_120358963.1

13. AMP:diphosphate phospho-D-ribosyltransferase, EC 2.4.2.7, 2.4.2.8
   PRPP + Adenine → PPi + AMP + H+  (cytosol)
   Genes: WP_120358963.1

14. 5-phosphoribosylamine:diphosphate phospho-alpha-D-ribosyltransferase (glutamate-amidating), EC 2.4.2.14
   H2O + L-Glutamine + PRPP → 5-Phosphoribosylamine + PPi + L-Glutamate + H+  (cytosol)
   Genes: WP_022857792.1

15. 5-Phospho-D-ribosylamine:glycine ligase (ADP-forming), EC 6.3.4.13
   ATP + Glycine + 5-Phosphoribosylamine → GAR + ADP + Phosphate + H+  (cytosol)
   Genes: WP_120359070.1

16. GMP:diphosphate 5-phospho-alpha-D-ribosyltransferase, EC 2.4.2.22, 2.4.2.7, 2.4.2.8
   Guanine + PRPP → PPi + H+ + GMP  (cytosol)
   Genes: WP_022858494.1

17. ATP:GMP phosphotransferase, EC 2.7.4.8
   ATP + H+ + GMP ⇌ ADP + GDP  (cytosol)
   Genes: WP_129859499.1

18. XMP:pyrophosphate phosphoribosyltransferase, EC 2.4.2.22, 2.4.2.8
   PRPP + XAN → PPi + H+ + XMP  (cytosol)
   Genes: WP_253610869.1

19. Xanthosine 5'-phosphate phosphohydrolase, EC 3.1.3.5
   H2O + XMP → Phosphate + Xanthosine  (cytosol)
   Genes: WP_129853966.1 or WP_253610754.1

20. IMP:NAD+ oxidoreductase, EC 1.1.1.205
   H2O + NAD + IMP ⇌ NADH + H+ + XMP  (cytosol)
   Genes: WP_039171419.1 or WP_039171753.1

21. 10-Formyltetrahydrofolate:5'-phosphoribosyl-5-amino-4-imidazolecarboxamide formyltransferase, EC 2.1.2.3
   10-Formyltetrahydrofolate + AICAR ⇌ Tetrahydrofolate + FAICAR  (cytosol)
   Genes: WP_253610930.1

22. IMP 1,2-hydrolase (decyclizing), EC 2.1.2.3, 3.5.4.10
   H2O + IMP ⇌ FAICAR  (cytosol)
   Genes: WP_253610930.1

23. Inosine 5'-monophosphate phosphohydrolase, EC 3.1.3.5, 3.1.3.99
   H2O + IMP → Inosine + Phosphate  (cytosol)
   Genes: WP_129853966.1 or WP_253610754.1

24. guanosine-3',5'-bis(diphosphate) 3'-diphosphohydrolase, EC 3.1.7.2
   Guanosine 3',5'-bis(diphosphate) + H2O → GDP + PPi  (cytosol)
   Genes: WP_253610735.1

25. Inosine 5'-triphosphate pyrophosphohydrolase, EC 3.6.1.-, 3.6.1.19, 3.6.1.8
   ITP + H2O → PPi + 2 H+ + IMP  (cytosol)
   Genes: WP_253611216.1

26. ATP:AMP phosphotransferase, EC 2.7.4.3
   ATP + AMP + H+ ⇌ 2 ADP  (cytosol)
   Genes: WP_095507488.1

27. 2'-Deoxyguanosine 5'-triphosphate:oxydized-thioredoxin 2'-oxidoreductase, EC 1.17.4.2
   GTP + trdrd → H2O + dGTP + trdox  (cytosol)
   Genes: WP_054321343.1

28. dGTP:pyruvate 2-O-phosphotransferase, EC 2.7.1.40
   dGTP + Pyruvate ⇌ dGDP + Phosphoenolpyruvate + H+  (cytosol)
   Genes: WP_022858587.1

29. dATP:pyruvate 2-O-phosphotransferase, EC 2.7.1.40
   Pyruvate + dATP ⇌ Phosphoenolpyruvate + H+ + dADP  (cytosol)
   Genes: WP_022858587.1

30. ATP:dAMP phosphotransferase, EC 2.7.4.11, 2.7.4.3
   dAMP + ATP + H+ ⇌ ADP + dADP  (cytosol)
   Genes: WP_095507488.1

31. ATP:(d)GMP phosphotransferase, EC 2.7.4.12, 2.7.4.8
   ATP + H+ + dGMP ⇌ ADP + dGDP  (cytosol)
   Genes: WP_129859499.1

32. 2'-Deoxyguanosine 5'-triphosphate diphosphohydrolase, EC 3.6.1.-, 3.6.1.19
   H2O + dGTP → PPi + 2 H+ + dGMP  (cytosol)
   Genes: WP_253611045.1

33. 2'-Deoxyguanosine 5'-monophosphate phosphohydrolase, EC 3.1.3.5
   dGMP + H2O → Deoxyguanosine + Phosphate  (cytosol)
   Genes: WP_129853966.1 or WP_253610754.1

34. P1,P4-bis(5'-adenosyl)-tetraphosphate adenylohydrolase, EC 3.6.1.17, 3.6.1.61
   AppppA + H2O ⇌ ATP + AMP + H+  (cytosol)
   Genes: WP_230473148.1

35. ADPribose ribophosphohydrolase, EC 3.6.1.-, 3.6.1.13, 3.6.1.21
   ADPribose + H2O → AMP + 2 H+ + ribose-5-phosphate  (cytosol)
   Genes: WP_118239092.1 or WP_129917477.1

36. 2'-Deoxyadenosine 5'-diphosphate:oxidized-thioredoxin 2'-oxidoreductase, EC 1.17.4.1
   ADP + trdrd → H2O + dADP + trdox  (cytosol)
   Genes: WP_022858385.1 and WP_026647978.1 and WP_253611552.1

37. GTP:pyruvate 2-O-phosphotransferase, EC 2.7.1.40
   Pyruvate + GTP → GDP + Phosphoenolpyruvate + H+  (cytosol)
   Genes: WP_022858587.1

38. ATP:GTP 3'-diphosphotransferase, EC 2.7.6.5
   ATP + GTP → Guanosine 5'-triphosphate,3'-diphosphate + AMP + 2 H+  (cytosol)
   Genes: WP_129917736.1 or WP_253610735.1

39. 5'-Phosphoribosylformylglycinamide:L-glutamine amido-ligase (ADP-forming), EC 6.3.5.3
   N-Formyl-GAR + H2O + ATP + L-Glutamine → ADP + Phosphate + L-Glutamate + H+ + 5'-Phosphoribosylformylglycinamidine  (cytosol)
   Genes: WP_253611068.1 and WP_253611068.1

40. 2-(Formamido)-N1-(5-phosphoribosyl)acetamidine cyclo-ligase (ADP-forming), EC 6.3.3.1
   5'-Phosphoribosylformylglycinamidine + ATP → AIR + ADP + Phosphate + H+  (cytosol)
   Genes: WP_095507612.1

41. 5-amino-1-(5-phospho-D-ribosyl)imidazole:carbon-dioxide ligase (ADP-forming), EC 6.3.4.18
   ATP + H2CO3 + AIR → ADP + Phosphate + H+ + 5-phosphoribosyl-5-carboxyaminoimidazole  (cytosol)
   Genes: WP_253611085.1

42. 5-carboxyamino-1-(5-phospho-D-ribosyl)imidazole carboxymutase, EC 5.4.99.18
   5-phosphoribosyl-5-carboxyaminoimidazole ⇌ 5'-Phosphoribosyl-4-carboxy-5-aminoimidazole  (cytosol)
   Genes: WP_022857801.1

43. 1-(5-Phosphoribosyl)-5-amino-4-carboxyimidazole:L-aspartate ligase (ADP-forming), EC 6.3.2.6
   5'-Phosphoribosyl-4-carboxy-5-aminoimidazole + ATP + L-Aspartate → SAICAR + ADP + Phosphate + H+  (cytosol)
   Genes: WP_253611067.1

44. 2'-Deoxyadenosine 5'-monophosphate phosphohydrolase, EC 3.1.3.5
   H2O + dAMP → Deoxyadenosine + Phosphate  (cytosol)
   Genes: WP_129853966.1 or WP_253610754.1

45. Deoxyadenosine aminohydrolase, EC 3.5.4.4
   H2O + H+ + Deoxyadenosine → Deoxyinosine + NH3  (cytosol)
   Genes: WP_253610863.1

46. GTP diphosphohydrolase (diphosphate-forming), EC 3.6.1.19, 3.6.1.8
   H2O + GTP → PPi + 2 H+ + GMP  (cytosol)
   Genes: WP_253611045.1

47. 2'-Deoxyguanosine 5'-diphosphate:oxidized-thioredoxin 2'-oxidoreductase, EC 1.17.4.1
   GDP + trdrd → H2O + dGDP + trdox  (cytosol)
   Genes: (WP_022858385.1 and WP_026647978.1 and WP_253611552.1) or WP_022858827.1

48. ATP diphosphohydrolase (diphosphate-forming), EC 3.6.1.8
   H2O + ATP → PPi + AMP + 2 H+  (cytosol)
   Genes: WP_253611045.1

49. 2'-Deoxyinosine-5'-triphosphate pyrophosphohydrolase, EC 3.6.1.-, 3.6.1.19
   dITP + H2O → dIMP + PPi + 2 H+  (cytosol)
   Genes: WP_253611216.1

50. Adenosine aminohydrolase, EC 3.5.4.4
   H2O + H+ + Adenosine → NH3 + Inosine  (cytosol)
   Genes: WP_253610863.1

51. 2'-Deoxyadenosine 5'-triphosphate:oxydized-thioredoxin 2'-oxidoreductase, EC 1.17.4.2
   ATP + trdrd → H2O + dATP + trdox  (cytosol)
   Genes: WP_054321343.1

52. rxn04457
   5-Hydroxy-2-oxo-4-ureido-2,5-dihydro-1H-imidazole-5-carboxylate → (R)-Allantoin + CO2  (cytosol)

53. ATP:GDP phosphotransferase, EC 2.7.4.6
   ATP + GDP → ADP + GTP  (cytosol)

Genes: WP_022858494.1, WP_253611058.1, WP_120358963.1, WP_253611216.1, WP_253610735.1, WP_095507488.1, WP_129853966.1, WP_253610754.1, WP_022858587.1, WP_253610858.1, WP_054321343.1, WP_129860895.1, WP_253610684.1, WP_026643901.1, WP_022857792.1, WP_026643817.1, WP_129859499.1, WP_230473148.1, WP_253611067.1, WP_253610869.1, WP_253610930.1, WP_022857801.1, WP_118239092.1, WP_129917477.1, WP_120359070.1, WP_022858385.1, WP_026647978.1, WP_253611552.1, WP_129917736.1, WP_095507612.1, WP_039171419.1, WP_039171753.1, WP_253611045.1, WP_253611068.1, WP_022858827.1, WP_253611085.1, WP_253610863.1